Porphyrin and chlorophyll metabolism in Bacteroides sp.
Subsystem of Bacteroides sp. 4_3_47FAA (cgj-tang/MAMBO_MCMC_run), a genome-scale metabolic model of Bacteroides sp.. It holds 7 reactions and 9 genes.
The model file names no subsystems; reactions are grouped by the subsystem or pathway that their identifiers have in BiGG, VMH, KEGG or MetaCyc, so a group may be only a fragment of its pathway.

- ATP + Cob(I)yrinate a,c diamide + H+ → Adenosyl cobyrinate diamide + triphosphate(5-) in the cytosol. cob(I)yrinic acid a,c-diamide adenosyltransferase (EC 2.5.1.17), encoded by 0000000.0.peg.2229 or 0000000.0.peg.3818 or 0000000.0.peg.4420.
- S-Adenosyl-L-methionine + Precorrin 3B → S-Adenosyl-L-homocysteine + 3 H+ + Precorrin 4 in the cytosol. precorrin-3B C17-methyltransferase (EC 2.1.1.131), encoded by 0000000.0.peg.3842.
- S-Adenosyl-L-methionine + Precorrin 4 → S-Adenosyl-L-homocysteine + H+ + Precorrin 5 in the cytosol. precorrin-4 C11-methyltransferase (EC 2.1.1.133), encoded by 0000000.0.peg.3844.
- S-Adenosyl-L-methionine + dihydrosirohydrochlorin → S-Adenosyl-L-homocysteine + H+ + Precorrin 3 A in the cytosol. precorrin-2 C20-methyltransferase (EC 2.1.1.130), encoded by 0000000.0.peg.3849.
- H+ + NADPH + Precorrin 6A → NADP+ + Precorrin 6B in the cytosol. precorrin-6A reductase (EC 1.3.1.54), encoded by 0000000.0.peg.3845.
- 2 S-Adenosyl-L-methionine + Precorrin 6B → 2 S-Adenosyl-L-homocysteine + CO2 + 2 H+ + Precorrin 8 in the cytosol. precorrin-6Y C5,15-methyltransferase (decarboxylating) (EC 2.1.1.132), encoded by 0000000.0.peg.3843 or 0000000.0.peg.3843.
- 2 ATP + 2 L-glutamine + H2O + Hydrogenobyrinate → 2 ADP + 2 L-glutamate(1-) + H+ + Hydrogenobyrinate a,c diamide + Diphosphate in the cytosol. Hydrogenobyrinate  <=> Hydrogenobyrinate a,c diamide (EC 6.3.5.9, 6.3.5.11), encoded by 0000000.0.peg.3819.